Organism: Rattus norvegicus
Category: Metabolic
Propagated by homology from PW019472

Summary
A triglyceride (TG, triacylglycerol, TAG, or triacylglyceride) is an ester derived from glycerol and three fatty acids. Triglycerides are the main constituents of body fat in humans and other animals, as well as vegetable fat. They are also present in the blood to enable the bidirectional transference of adipose fat and blood glucose from the liver, and are a major component of human skin oils (Wikipedia). De novo biosynthesis of triglycerides is also known as the phosphatidic acid pathway, and it is mainly associated with the liver and adipose tissue. All membrane-localized enzymes are coloured dark green in the image. First, dihydroxyacetone phosphate (or glycerone phosphate) from glycolysis is used by the cytosolic enzyme glycerol-3-phosphate dehydrogenase [NAD(+)] to synthesize sn-glycerol 3-phosphate. Second, the mitochondrial outer membrane enzyme glycerol-3-phosphate acyltransferase esterifies an acyl-group to the sn-1 position of sn-glycerol 3-phosphate to form 1-acyl-sn-glycerol 3-phosphate (lysophosphatidic acid or LPA). The next three steps are localized to the endoplasmic reticulum membrane. The enzyme 1-acyl-sn-glycerol-3-phosphate acyltransferase converts LPA into phosphatidic acid (1,2-diacyl-sn-glycerol 3-phosphate) by esterifying an acyl-group to the sn-2 position of the glycerol backbone. Next, magnesium-dependent phosphatidate phosphatase catalyzes the conversion of phosphatidic acid into diacylglycerol. Last, the enzyme diacylglycerol O-acyltransferase synthesizes triacylglycerol from diacylglycerol and a fatty acyl-CoA.

Reactions and transport
1. NADH + Dihydroxyacetone phosphate + Hydrogen Ion => NAD + Glycerol 3-phosphate; enzyme: Glycerol-3-phosphate dehydrogenase [NAD(+)], cytoplasmic (Gpd1l)
2. Stearoyl-CoA + Glycerol 3-phosphate => Coenzyme A + LPA(18:0/0:0); enzyme: Glycerol-3-phosphate acyltransferase 2, mitochondrial (Gpat2)
3. Transport: LPA(18:0/0:0) [Mitochondrial Outer Membrane] => LPA(18:0/0:0) [Endoplasmic Reticulum Membrane]
4. Linoleoyl-CoA + LPA(18:0/0:0) => Coenzyme A + PA(18:0/18:2(9Z,12Z)); enzyme: 1-acylglycerol-3-phosphate O-acyltransferase 1
5. Water + PA(18:0/18:2(9Z,12Z)) => DG(18:0/18:2(9Z,12Z)/0:0) + Phosphate; enzyme: Lipin 2
6. DG(18:0/18:2(9Z,12Z)/0:0) + Eicosapentaenoyl-CoA => Coenzyme A + TG(18:0/18:2(9Z,12Z)/20:5(5Z,8Z,11Z,14Z,17Z)); enzyme: Diacylglycerol O-acyltransferase (Dgat1)

Linked pathways
Glycolysis via Dihydroxyacetone phosphate

Proteins
Glycerol-3-phosphate dehydrogenase [NAD(+)] (Gpd1l, D3ZAP9); Glycerol-3-phosphate acyltransferase 2, mitochondrial (Gpat2, D3ZI76); 1-acylglycerol-3-phosphate O-acyltransferase 1; Lipin 2; Diacylglycerol O-acyltransferase 1 (Dgat1, Q9ERM3)

Metabolites
Coenzyme A; DG(18:0/18:2(9Z,12Z)/0:0); Dihydroxyacetone phosphate; Eicosapentaenoyl-CoA; Glycerol 3-phosphate; Hydrogen Ion; LPA(18:0/0:0); Linoleoyl-CoA; NAD; NADH; PA(18:0/18:2(9Z,12Z)); Phosphate; Stearoyl-CoA; TG(18:0/18:2(9Z,12Z)/20:5(5Z,8Z,11Z,14Z,17Z)); Water

Pathway: De Novo Triacylglycerol Biosynthesis TG(18:0/18:2(9Z,12Z)/20:5(5Z,8Z,11Z,14Z,17Z)) (SMP0089895, PW090915)